flavin biosynthesis III (fungi) in an organism or community that the file does not name
Subsystem of C_beijerinckii_13821 (DriesClose/Validation-PaRMMoSaHN), a genome-scale metabolic model of an organism or community that the file does not name. It holds 9 reactions and 5 genes.

1. GTP 7,8-8,9-dihydrolase (diphosphate-forming), EC 3.5.4.25
   3 H2O + GTP -> PPi + 3 H+ + Formate + 2,5-Diamino-6-(5'-phosphoribosylamino)-4-pyrimidineone  (cytosol)
   Genes: EGBHEG_19800

2. 2,5-Diamino-6-hydroxy-4-(5-phosphoribosylamino)-pyrimidine 2-aminohydrolase, EC 3.5.4.26
   H2O + H+ + 2,5-Diamino-6-(5'-phosphoribosylamino)-4-pyrimidineone -> NH3 + 5-Amino-6--5-phosphoribosylaminouracil  (cytosol)
   Genes: EGBHEG_19790

3. D-ribulose 5-phosphate formate-lyase (L-3,4-dihydroxybutan-2-one 4-phosphate-forming), EC 4.1.99.12
   D-Ribulose5-phosphate -> H+ + Formate + 3-4-dihydroxy-2-butanone4-phosphate  (cytosol)
   Genes: EGBHEG_19800

4. 5-amino-6-(D-ribitylamino)uracil butanedionetransferase, EC 2.5.1.78
   4--1-D-Ribitylamino-5-aminouracil + 3-4-dihydroxy-2-butanone4-phosphate <-> 2 H2O + Phosphate + H+ + 6-7-Dimethyl-8--1-D-ribityllumazine  (cytosol)
   Genes: EGBHEG_19805

5. 6,7-Dimethyl-8-(1-D-ribityl)lumazine:6,7-dimethyl-8-(1-D-ribityl)lumazine 2,3-butanediyltransferase, EC 2.5.1.9
   H+ + 2 6-7-Dimethyl-8--1-D-ribityllumazine -> Riboflavin + 4--1-D-Ribitylamino-5-aminouracil  (cytosol)
   Genes: EGBHEG_19795

6. ATP:riboflavin 5'-phosphotransferase, EC 2.7.1.26
   Riboflavin + ATP -> H+ + ADP + FMN  (cytosol)
   Genes: EGBHEG_19700

7. ATP:FMN adenylyltransferase, EC 2.7.7.2
   ATP + FMN <-> PPi + FAD  (cytosol)
   Genes: EGBHEG_19700

8. 2,5-diamino-6-ribitylamino-4(3H)-pyrimidinone 5'-phosphate deaminase, EC 3.5.4.26
   H2O + H+ + 2,5-diamino-6-ribitylamino-4(3H)-pyrimidinone 5'-phosphate -> NH3 + 5-Amino-6--5-phosphoribitylaminouracil  (cytosol)
   Genes: EGBHEG_19790

9. pyrimidine phosphatase, EC 3.1.3.104
   H2O + 5-Amino-6--5-phosphoribitylaminouracil -> Phosphate + 4--1-D-Ribitylamino-5-aminouracil  (cytosol)

Genes: EGBHEG_19795, EGBHEG_19700, EGBHEG_19800, EGBHEG_19790, EGBHEG_19805